AGORA2 Escherichia coli KTE31: Tyrosine metabolism
Organism: Escherichia coli KTE31
6 reactions and 10 genes.

1. Arogenate dehydrogenase (NAD+), EC 1.3.1.43
   L-Arogenate + NAD+ <=> CO2 + NADH + L-tyrosine  (cytosol)
   Genes: 1169349.3.3143_10_23.peg

2. 2-iminoacetate synthase
   S-Adenosyl-L-methionine + NADPH + L-tyrosine <=> 5-Deoxyadenosine + H+ + Iminoglycine + L-methionine + NADP+ + p-Cresol  (cytosol)
   Genes: 1169349.3.4015.peg

3. Tyrosine Transaminase, EC 2.6.1.1, 2.6.1.5, 2.6.1.57, 2.6.1.9
   2-Oxoglutarate + L-tyrosine <=> 3-(4-hydroxyphenyl)pyruvate + L-glutamate  (cytosol)
   Genes: 1169349.3.1545_21.peg or 1169349.3.2163_21.peg or 1169349.3.2577_20.peg or 1169349.3.3178_21.peg or 1169349.3.3931_16.peg or 1169349.3.547_21.peg

4. 4-Hydroxyphenylpyruvate:Oxygen Oxidoreductase, EC 1.13.11.27
   3-(4-hydroxyphenyl)pyruvate + O2 => CO2 + homogentisate  (cytosol)
   Genes: WES_RS02400

5. prephenate dehydrogenase, EC 1.3.1.12
   NAD+ + Prephenate => 3-(4-hydroxyphenyl)pyruvate + CO2 + NADH  (cytosol)
   Genes: 1169349.3.3143_10_23.peg

6. PrephenateNADP+ oxidoreductase(decarboxylating), EC 1.3.1.13
   NADP+ + Prephenate => 3-(4-hydroxyphenyl)pyruvate + CO2 + NADPH  (cytosol)
   Genes: WES_RS05500